One subsystem of AGORA2 Staphylococcus aureus M1095, a genome-scale metabolic model of Staphylococcus aureus M1095, version 2.01: 11 reactions and 10 genes.

reaction | equation | compartment | EC | gene rule | PMID
acyl-carrier protein synthase | apoprotein + Coenzyme A → acyl carrier protein + proton + adenosine 3,5-bismonophosphate(4-) | cytosol | 2.7.8.7 | U5Q_RS14895 | -
3-methyl-2-oxobutanoate hydroxymethyltransferase | 3-methyl-2-oxobutanoate + Water + 5,10-Methylenetetrahydrofolate → 2-Dehydropantoate + 5,6,7,8-Tetrahydrofolate | cytosol | 2.1.2.11 | 1158468.3.2563.peg | -
2-dehydropantoate 2-reductase | 2-Dehydropantoate + proton + Nicotinamide adenine dinucleotide phosphate - reduced → Nicotinamide adenine dinucleotide phosphate + (R)-Pantoate | cytosol | 1.1.1.169 | 1158468.3.2410.peg or 1158468.3.2564.peg | -
pantothenate synthase | beta-alanine + ATP + (R)-Pantoate → AMP + proton + (R)-Pantothenate + Diphosphate | cytosol | 6.3.2.1 | 1158468.3.2562.peg | -
Pantothenate Kinase | ATP + (R)-Pantothenate → D-4-Phosphopantothenate + ADP + proton | cytosol | 2.7.1.33 | 1158468.3.2103_8.peg | -
Phosphopantothenate-Cysteine Ligase | D-4-Phosphopantothenate + ATP + L-cysteine → N-((R)-4-Phosphopantothenoyl)-L-cysteine + AMP + proton + Diphosphate | cytosol | 6.3.2.-, 6.3.2.5 | U5Q_RS10255 | -
Phosphopantothenoylcysteine Decarboxylase | N-((R)-4-Phosphopantothenoyl)-L-cysteine + proton → Carbon dioxide + Pantetheine 4-phosphate | cytosol | 4.1.1.36 | 1158468.3.1133.peg | -
Phosphopantetheine Adenylyltransferase (Ec 2.7.7.3) | ATP + proton + Pantetheine 4-phosphate → Dephospho-CoA + Diphosphate | cytosol | - | 1158468.3.982_15.peg | -
Dephospho Coenzyme A Kinase | ATP + Dephospho-CoA → ADP + Coenzyme A + proton | cytosol | 2.7.1.24 | 1158468.3.1678_12.peg | -
ATP:Pantothenate 4-Phosphotransferase | ATP + pantetheine ⇌ ADP + proton + Pantetheine 4-phosphate | cytosol | 2.7.1.33 | 1158468.3.2103_8.peg | -
(R)-4-Phosphopantothenate:L-Cysteine Ligase Ec:6.3.2.5 | D-4-Phosphopantothenate + CTP + L-cysteine → N-((R)-4-Phosphopantothenoyl)-L-cysteine + CMP + proton + Diphosphate | cytosol | 6.3.2.5 | 1158468.3.1133.peg | -

Genes: U5Q_RS14895, 1158468.3.1678_12.peg, 1158468.3.2410.peg, 1158468.3.2564.peg, 1158468.3.2563.peg, 1158468.3.2562.peg, 1158468.3.2103_8.peg, 1158468.3.1133.peg, U5Q_RS10255, 1158468.3.982_15.peg

Subsystem: CoA synthesis